A KEGG organism pathway
Organism: Rhodococcus sp. RDE2 (Prokaryotes > Bacteria > Actinomycetota > Rhodococcus)
Genes are placed on KEGG's reference pathway by orthology. The organism may not use every step.
Only part of this genome's gene assignments is listed here.

Reaction sequence 1 (genes listed for only part of it)
1) L-Aspartate => 4-Phospho-L-aspartate. ATP + L-Aspartate <=> ADP + 4-Phospho-L-aspartate (R00480, EC 2.7.2.4). Catalysed by aspartate kinase: RDE2_03590.
2) 4-Phospho-L-aspartate => L-Aspartate 4-semialdehyde. L-Aspartate 4-semialdehyde + Orthophosphate + NADP+ <=> 4-Phospho-L-aspartate + NADPH + H+ (R02291, EC 1.2.1.11). Catalysed by aspartate-semialdehyde dehydrogenase: asd (RDE2_03600).
3) L-Aspartate 4-semialdehyde => L-Homoserine. L-Homoserine + NAD+ <=> L-Aspartate 4-semialdehyde + NADH + H+ (R01773, EC 1.1.1.3). Catalysed by homoserine dehydrogenase: RDE2_17070. Alternatively: L-Homoserine + NADP+ <=> L-Aspartate 4-semialdehyde + NADPH + H+ (R01775, EC 1.1.1.3). Catalysed by homoserine dehydrogenase: RDE2_17070.
4) L-Homoserine => O-Succinyl-L-homoserine. Succinyl-CoA + L-Homoserine <=> CoA + O-Succinyl-L-homoserine (R01777, EC 2.3.1.46). Catalysed by homoserine O-acetyltransferase/O-succinyltransferase: metX (RDE2_34350), RDE2_45770.
5) O-Succinyl-L-homoserine => L-Cystathionine. O-Succinyl-L-homoserine + L-Cysteine <=> L-Cystathionine + Succinate (R03260, EC 2.5.1.48). Catalysed by cystathionine gamma-synthase: RDE2_11750.
6) From the product of step 3: L-Homoserine => O-Phospho-L-homoserine. ATP + L-Homoserine <=> ADP + O-Phospho-L-homoserine (R01771, EC 2.7.1.39). Catalysed by homoserine kinase: thrB (RDE2_17090).
7) O-Phospho-L-homoserine => L-Cystathionine. Reaction R13363.
8) L-Cystathionine => L-Homocysteine. L-Cystathionine + H2O <=> L-Homocysteine + Ammonia + Pyruvate (R01286, EC 4.4.1.13). Catalysed by cysteine-S-conjugate beta-lyase: RDE2_41070.
9) L-Homocysteine => L-Methionine. 5-Methyltetrahydrofolate + L-Homocysteine <=> Tetrahydrofolate + L-Methionine (R00946, EC 2.1.1.13). Catalysed by 5-methyltetrahydrofolate--homocysteine methyltransferase: metH (RDE2_26010). Alternatively: 5-Methyltetrahydropteroyltri-L-glutamate + L-Homocysteine <=> Tetrahydropteroyltri-L-glutamate + L-Methionine (R04405, EC 2.1.1.14). Catalysed by 5-methyltetrahydropteroyltriglutamate--homocysteine methyltransferase: metE_1 (RDE2_37760), metE_2 (RDE2_39160), RDE2_39170.

Reaction sequence 2 (genes listed for only part of it)
1) L-Aspartate => 4-Phospho-L-aspartate. Reaction R00480 (RDE2_03590), as in step 1 of reaction sequence 1.
2) 4-Phospho-L-aspartate => L-Aspartate 4-semialdehyde. Reaction R02291 (asd), as in step 2 of reaction sequence 1.
3) L-Aspartate 4-semialdehyde => (2S,4S)-4-Hydroxy-2,3,4,5-tetrahydrodipicolinate. Reaction R10147.
4) (2S,4S)-4-Hydroxy-2,3,4,5-tetrahydrodipicolinate => 2,3,4,5-Tetrahydrodipicolinate. 2,3,4,5-Tetrahydrodipicolinate + NAD+ + H2O <=> (2S,4S)-4-Hydroxy-2,3,4,5-tetrahydrodipicolinate + NADH + H+ (R04198, EC 1.17.1.8). Catalysed by 4-hydroxy-tetrahydrodipicolinate reductase: dapB_1 (RDE2_20020). Alternatively: 2,3,4,5-Tetrahydrodipicolinate + NADP+ + H2O <=> (2S,4S)-4-Hydroxy-2,3,4,5-tetrahydrodipicolinate + NADPH + H+ (R04199, EC 1.17.1.8). Catalysed by 4-hydroxy-tetrahydrodipicolinate reductase: dapB_1.
5) 2,3,4,5-Tetrahydrodipicolinate => N-Succinyl-2-L-amino-6-oxoheptanedioate. Succinyl-CoA + 2,3,4,5-Tetrahydrodipicolinate + H2O <=> CoA + N-Succinyl-2-L-amino-6-oxoheptanedioate (R04365, EC 2.3.1.117). Catalysed by 2,3,4,5-tetrahydropyridine-2,6-dicarboxylate N-succinyltransferase: dapD (RDE2_13340).
6) N-Succinyl-2-L-amino-6-oxoheptanedioate => N-Succinyl-LL-2,6-diaminoheptanedioate. N-Succinyl-LL-2,6-diaminoheptanedioate + 2-Oxoglutarate <=> N-Succinyl-2-L-amino-6-oxoheptanedioate + L-Glutamate (R04475, EC 2.6.1.17). Catalysed by acetylornithine/N-succinyldiaminopimelate aminotransferase: argD (RDE2_27610); N-succinyldiaminopimelate aminotransferase: RDE2_08710.
7) N-Succinyl-LL-2,6-diaminoheptanedioate => LL-2,6-Diaminoheptanedioate. N-Succinyl-LL-2,6-diaminoheptanedioate + H2O <=> Succinate + LL-2,6-Diaminoheptanedioate (R02734, EC 3.5.1.18). Catalysed by succinyl-diaminopimelate desuccinylase: dapE (RDE2_13350).
8) LL-2,6-Diaminoheptanedioate <=> meso-2,6-Diaminoheptanedioate (R02735, EC 5.1.1.7). Catalysed by diaminopimelate epimerase: dapF (RDE2_20380).
9) meso-2,6-Diaminoheptanedioate => L-Lysine. Reaction R00451.

Reaction sequence 3 (genes listed for only part of it)
1) Phosphoenolpyruvate + D-Erythrose 4-phosphate => 2-Dehydro-3-deoxy-D-arabino-heptonate 7-phosphate. Phosphoenolpyruvate + D-Erythrose 4-phosphate + H2O <=> 2-Dehydro-3-deoxy-D-arabino-heptonate 7-phosphate + Orthophosphate (R01826, EC 2.5.1.54). Catalysed by 3-deoxy-7-phosphoheptulonate synthase: aroF (RDE2_08670), RDE2_30000.
2) 2-Dehydro-3-deoxy-D-arabino-heptonate 7-phosphate => 3-Dehydroquinate. 2-Dehydro-3-deoxy-D-arabino-heptonate 7-phosphate <=> 3-Dehydroquinate + Orthophosphate (R03083, EC 4.2.3.4). Catalysed by 3-dehydroquinate synthase: aroB (RDE2_21750).
3) 3-Dehydroquinate => 3-Dehydroshikimate. 3-Dehydroquinate <=> 3-Dehydroshikimate + H2O (R03084, EC 4.2.1.10). Catalysed by 3-dehydroquinate dehydratase I: aroD (RDE2_42050); 3-dehydroquinate dehydratase II: aroQ (RDE2_38120).
4) 3-Dehydroshikimate => Shikimate. Reaction R02413.
5) Shikimate => Shikimate 3-phosphate. ATP + Shikimate <=> ADP + Shikimate 3-phosphate (R02412, EC 2.7.1.71). Catalysed by shikimate kinase: aroK_1 (RDE2_21740).
6) Shikimate 3-phosphate => 5-O-(1-Carboxyvinyl)-3-phosphoshikimate. Phosphoenolpyruvate + Shikimate 3-phosphate <=> Orthophosphate + 5-O-(1-Carboxyvinyl)-3-phosphoshikimate (R03460, EC 2.5.1.19). Catalysed by 3-phosphoshikimate 1-carboxyvinyltransferase: aroA (RDE2_33270).
7) 5-O-(1-Carboxyvinyl)-3-phosphoshikimate => Chorismate. 5-O-(1-Carboxyvinyl)-3-phosphoshikimate <=> Chorismate + Orthophosphate (R01714, EC 4.2.3.5). Catalysed by chorismate synthase: aroC (RDE2_21730).

Reaction sequence 4 (genes listed for only part of it)
1) 5-Phospho-alpha-D-ribose 1-diphosphate => 1-(5-Phospho-D-ribosyl)-ATP. 1-(5-Phospho-D-ribosyl)-ATP + Diphosphate <=> ATP + 5-Phospho-alpha-D-ribose 1-diphosphate (R01071, EC 2.4.2.17). Catalysed by ATP phosphoribosyltransferase: hisG (RDE2_26060).
2) 1-(5-Phospho-D-ribosyl)-ATP => Phosphoribosyl-AMP. 1-(5-Phospho-D-ribosyl)-ATP + H2O <=> Phosphoribosyl-AMP + Diphosphate (R04035, EC 3.6.1.31). Catalysed by phosphoribosyl-ATP pyrophosphohydrolase: hisE (RDE2_26050).
3) Phosphoribosyl-AMP => 5-(5-Phospho-D-ribosylaminoformimino)-1-(5-phosphoribosyl)-imidazole-4-carboxamide. Phosphoribosyl-AMP + H2O <=> 5-(5-Phospho-D-ribosylaminoformimino)-1-(5-phosphoribosyl)-imidazole-4-carboxamide (R04037, EC 3.5.4.19). Catalysed by phosphoribosyl-AMP cyclohydrolase: hisI (RDE2_28980).
4) 5-(5-Phospho-D-ribosylaminoformimino)-1-(5-phosphoribosyl)-imidazole-4-carboxamide => N-(5'-Phospho-D-1'-ribulosylformimino)-5-amino-1-(5''-phospho-D-ribosyl)-4-imidazolecarboxamide. Reaction R04640.
5) N-(5'-Phospho-D-1'-ribulosylformimino)-5-amino-1-(5''-phospho-D-ribosyl)-4-imidazolecarboxamide => D-erythro-1-(Imidazol-4-yl)glycerol 3-phosphate. N-(5'-Phospho-D-1'-ribulosylformimino)-5-amino-1-(5''-phospho-D-ribosyl)-4-imidazolecarboxamide + L-Glutamine <=> D-erythro-1-(Imidazol-4-yl)glycerol 3-phosphate + 1-(5'-Phosphoribosyl)-5-amino-4-imidazolecarboxamide + L-Glutamate (R04558, EC 4.3.2.10). Catalysed by imidazole glycerol-phosphate synthase subunit HisF: hisF (RDE2_28990); imidazole glycerol-phosphate synthase subunit HisH: hisH (RDE2_29050).
6) D-erythro-1-(Imidazol-4-yl)glycerol 3-phosphate => 3-(Imidazol-4-yl)-2-oxopropyl phosphate. Reaction R03457.
7) 3-(Imidazol-4-yl)-2-oxopropyl phosphate => L-Histidinol phosphate. L-Histidinol phosphate + 2-Oxoglutarate <=> 3-(Imidazol-4-yl)-2-oxopropyl phosphate + L-Glutamate (R03243, EC 2.6.1.9). Catalysed by histidinol-phosphate aminotransferase: pat (RDE2_02450), hisC (RDE2_29090).
8) L-Histidinol phosphate => L-Histidinol. L-Histidinol phosphate + H2O <=> L-Histidinol + Orthophosphate (R03013, EC 3.1.3.15). Catalysed by histidinol-phosphatase: RDE2_32740.
9) L-Histidinol => L-Histidinal. L-Histidinol + NAD+ <=> L-Histidinal + NADH + H+ (R03012, EC 1.1.1.23). Catalysed by histidinol dehydrogenase: hisD (RDE2_29100).
10) L-Histidinal => L-Histidine. L-Histidinal + H2O + NAD+ <=> L-Histidine + NADH + H+ (R01163, EC 1.1.1.23). Catalysed by histidinol dehydrogenase: hisD.

Reaction sequence 5
1) Glycerone phosphate <=> D-Glyceraldehyde 3-phosphate. D-Glyceraldehyde 3-phosphate <=> Glycerone phosphate (R01015, EC 5.3.1.1). Catalysed by triosephosphate isomerase (TIM): tpiA (RDE2_22120).
2) D-Glyceraldehyde 3-phosphate <=> 3-Phospho-D-glyceroyl phosphate. D-Glyceraldehyde 3-phosphate + Orthophosphate + NAD+ <=> 3-Phospho-D-glyceroyl phosphate + NADH + H+ (R01061, EC 1.2.1.12). Catalysed by glyceraldehyde 3-phosphate dehydrogenase (phosphorylating): gapA (RDE2_22100), RDE2_24660.
3) 3-Phospho-D-glyceroyl phosphate <=> 3-Phospho-D-glycerate. ATP + 3-Phospho-D-glycerate <=> ADP + 3-Phospho-D-glyceroyl phosphate (R01512, EC 2.7.2.3). Catalysed by phosphoglycerate kinase: pgk (RDE2_22110).
4) 3-Phospho-D-glycerate <=> 2-Phospho-D-glycerate. 2-Phospho-D-glycerate <=> 3-Phospho-D-glycerate (R01518, EC 5.4.2.11). Catalysed by 2,3-bisphosphoglycerate-dependent phosphoglycerate mutase: gpmA (RDE2_37140).
5) 2-Phospho-D-glycerate <=> Phosphoenolpyruvate. 2-Phospho-D-glycerate <=> Phosphoenolpyruvate + H2O (R00658, EC 4.2.1.11). Catalysed by enolase 1/2/3: eno (RDE2_11530).
6) Phosphoenolpyruvate => Pyruvate. ATP + Pyruvate <=> ADP + Phosphoenolpyruvate (R00200, EC 2.7.1.40). Catalysed by pyruvate kinase: pyk (RDE2_28850).

Reaction sequence 6
1) L-Threonine => 2-Oxobutanoate. L-Threonine <=> 2-Oxobutanoate + Ammonia (R00996, EC 4.3.1.19). Catalysed by threonine dehydratase: ilvA (RDE2_29550).
2) 2-Oxobutanoate => (S)-2-Aceto-2-hydroxybutanoate. Pyruvate + 2-Oxobutanoate <=> (S)-2-Aceto-2-hydroxybutanoate + CO2 (R08648, EC 2.2.1.6). Catalysed by acetolactate synthase I/III small subunit: RDE2_31680.
3) (S)-2-Aceto-2-hydroxybutanoate <=> (R)-3-Hydroxy-3-methyl-2-oxopentanoate (R05069, EC 1.1.1.86). Catalysed by ketol-acid reductoisomerase: ilvC (RDE2_31670).
4) (R)-3-Hydroxy-3-methyl-2-oxopentanoate => (R)-2,3-Dihydroxy-3-methylpentanoate. (R)-2,3-Dihydroxy-3-methylpentanoate + NADP+ <=> (R)-3-Hydroxy-3-methyl-2-oxopentanoate + NADPH + H+ (R05068, EC 1.1.1.86). Catalysed by ketol-acid reductoisomerase: ilvC.
5) (R)-2,3-Dihydroxy-3-methylpentanoate => (S)-3-Methyl-2-oxopentanoic acid. (R)-2,3-Dihydroxy-3-methylpentanoate <=> (S)-3-Methyl-2-oxopentanoic acid + H2O (R05070, EC 4.2.1.9). Catalysed by dihydroxy-acid dehydratase: ilvD_1 (RDE2_31710), ilvD_2 (RDE2_44600).
6) (S)-3-Methyl-2-oxopentanoic acid <=> L-Isoleucine. L-Isoleucine + 2-Oxoglutarate <=> (S)-3-Methyl-2-oxopentanoic acid + L-Glutamate (R02199, EC 2.6.1.42). Catalysed by branched-chain amino acid aminotransferase: ilvE (RDE2_30320).

Reaction sequence 7 (genes listed for only part of it)
1) D-Fructose 6-phosphate + D-Glyceraldehyde 3-phosphate <=> D-Erythrose 4-phosphate + D-Xylulose 5-phosphate (R01067, EC 2.2.1.1). Catalysed by transketolase: RDE2_22260.
2) D-Erythrose 4-phosphate + D-Fructose 6-phosphate <=> Sedoheptulose 7-phosphate + D-Glyceraldehyde 3-phosphate. Sedoheptulose 7-phosphate + D-Glyceraldehyde 3-phosphate <=> D-Erythrose 4-phosphate + D-Fructose 6-phosphate (R08575, EC 2.2.1.2). Catalysed by transaldolase: tal (RDE2_22250).
3) Sedoheptulose 7-phosphate + D-Glyceraldehyde 3-phosphate <=> D-Ribose 5-phosphate + D-Xylulose 5-phosphate (R01641, EC 2.2.1.1). Catalysed by transketolase: RDE2_22260.
4) D-Xylulose 5-phosphate <=> D-Ribulose 5-phosphate. Reaction R01529.
5) D-Ribulose 5-phosphate <=> D-Ribose 5-phosphate. D-Ribose 5-phosphate <=> D-Ribulose 5-phosphate (R01056, EC 5.3.1.6). Catalysed by ribose 5-phosphate isomerase B: rpiB (RDE2_18300).

Reaction sequence 8
1) 3-Phospho-D-glycerate <=> 3-Phosphonooxypyruvate. 3-Phospho-D-glycerate + NAD+ <=> 3-Phosphonooxypyruvate + NADH + H+ (R01513, EC 1.1.1.95). Catalysed by D-3-phosphoglycerate dehydrogenase / 2-oxoglutarate reductase: serA (RDE2_31650).
2) 3-Phosphonooxypyruvate <=> O-Phospho-L-serine. O-Phospho-L-serine + 2-Oxoglutarate <=> 3-Phosphonooxypyruvate + L-Glutamate (R04173, EC 2.6.1.52). Catalysed by phosphoserine aminotransferase: serC (RDE2_09240).
3) O-Phospho-L-serine => L-Serine. O-Phospho-L-serine + H2O <=> L-Serine + Orthophosphate (R00582, EC 3.1.3.3). Catalysed by phosphoserine phosphatase: RDE2_32150.

Reaction sequence 9
1) L-Glutamate => L-Glutamyl 5-phosphate. ATP + L-Glutamate <=> ADP + L-Glutamyl 5-phosphate (R00239, EC 2.7.2.11). Catalysed by glutamate 5-kinase: proB (RDE2_18680).
2) L-Glutamyl 5-phosphate => L-Glutamate 5-semialdehyde. L-Glutamate 5-semialdehyde + Orthophosphate + NADP+ <=> L-Glutamyl 5-phosphate + NADPH + H+ (R03313, EC 1.2.1.41). Catalysed by glutamate-5-semialdehyde dehydrogenase: proA (RDE2_31480).
3) L-Glutamate 5-semialdehyde => (S)-1-Pyrroline-5-carboxylate. L-Glutamate 5-semialdehyde <=> (S)-1-Pyrroline-5-carboxylate + H2O (R03314). Non-enzymatic.
4) (S)-1-Pyrroline-5-carboxylate => L-Proline. L-Proline + NADP+ <=> (S)-1-Pyrroline-5-carboxylate + NADPH + H+ (R01251, EC 1.5.1.2). Catalysed by pyrroline-5-carboxylate reductase: proC (RDE2_37040).

Reaction sequence 10
1) Carbamoyl phosphate + L-Ornithine => L-Citrulline. Carbamoyl phosphate + L-Ornithine <=> Orthophosphate + L-Citrulline (R01398, EC 2.1.3.3). Catalysed by ornithine carbamoyltransferase: argF (RDE2_27600).
2) L-Citrulline + L-Aspartate => N-(L-Arginino)succinate. ATP + L-Citrulline + L-Aspartate <=> AMP + Diphosphate + N-(L-Arginino)succinate (R01954, EC 6.3.4.5). Catalysed by argininosuccinate synthase: argG (RDE2_27580).
3) N-(L-Arginino)succinate => L-Arginine + Fumarate. N-(L-Arginino)succinate <=> Fumarate + L-Arginine (R01086, EC 4.3.2.1). Catalysed by argininosuccinate lyase: argH (RDE2_27570).

Reaction sequence 11 (genes listed for only part of it)
1) Oxaloacetate + Acetyl-CoA => Citrate. Citrate + CoA <=> Acetyl-CoA + H2O + Oxaloacetate (R00351, EC 2.3.3.1, 2.3.3.5). Catalysed by citrate synthase: RDE2_09250, gltA (RDE2_09310); 2-methylcitrate synthase: RDE2_39230.
2) Citrate => Isocitrate. Reaction R01325 then R01900 or R01324.
3) Isocitrate => 2-Oxoglutarate. Isocitrate + NADP+ <=> Oxalosuccinate + NADPH + H+ (R01899, EC 1.1.1.42). Catalysed by isocitrate dehydrogenase: icd2 (RDE2_23500), icd (RDE2_34340). Then: Oxalosuccinate <=> 2-Oxoglutarate + CO2 (R00268, EC 1.1.1.42). Catalysed by isocitrate dehydrogenase: icd2, icd. Alternatively: Isocitrate + NADP+ <=> 2-Oxoglutarate + CO2 + NADPH + H+ (R00267, EC 1.1.1.42). Catalysed by isocitrate dehydrogenase: icd2, icd.

Reaction sequence 12
1) Pyruvate => (S)-2-Acetolactate. (S)-2-Acetolactate + CO2 <=> 2 Pyruvate (R00226, EC 2.2.1.6). Catalysed by acetolactate synthase I/III small subunit: RDE2_31680.
2) (S)-2-Acetolactate <=> 3-Hydroxy-3-methyl-2-oxobutanoic acid (R05071, EC 1.1.1.86). Catalysed by ketol-acid reductoisomerase: ilvC.
3) 3-Hydroxy-3-methyl-2-oxobutanoic acid => (R)-2,3-Dihydroxy-3-methylbutanoate. (R)-2,3-Dihydroxy-3-methylbutanoate + NADP+ <=> 3-Hydroxy-3-methyl-2-oxobutanoic acid + NADPH + H+ (R04440, EC 1.1.1.86). Catalysed by ketol-acid reductoisomerase: ilvC.
- Alternative to steps 2-3: (S)-2-Acetolactate => (R)-2,3-Dihydroxy-3-methylbutanoate. (R)-2,3-Dihydroxy-3-methylbutanoate + NADP+ <=> (S)-2-Acetolactate + NADPH + H+ (R04439, EC 1.1.1.86). Catalysed by ketol-acid reductoisomerase: ilvC.
4) (R)-2,3-Dihydroxy-3-methylbutanoate => 3-Methyl-2-oxobutanoic acid. (R)-2,3-Dihydroxy-3-methylbutanoate <=> 3-Methyl-2-oxobutanoic acid + H2O (R04441, EC 4.2.1.9). Catalysed by dihydroxy-acid dehydratase: ilvD_1, ilvD_2.
5) 3-Methyl-2-oxobutanoic acid <=> L-Valine. L-Valine + 2-Oxoglutarate <=> 3-Methyl-2-oxobutanoic acid + L-Glutamate (R01214, EC 2.6.1.42). Catalysed by branched-chain amino acid aminotransferase: ilvE.
6) New starting compound: 2-Oxobutanoate => (S)-2-Aceto-2-hydroxybutanoate. Reaction R08648 (RDE2_31680), as in step 2 of reaction sequence 6.
7) (S)-2-Aceto-2-hydroxybutanoate => (R)-3-Hydroxy-3-methyl-2-oxopentanoate. Reaction R05069 (ilvC), as in step 3 of reaction sequence 6.
8) (R)-3-Hydroxy-3-methyl-2-oxopentanoate => (R)-2,3-Dihydroxy-3-methylpentanoate. Reaction R05068 (ilvC), as in step 4 of reaction sequence 6.
9) (R)-2,3-Dihydroxy-3-methylpentanoate => (S)-3-Methyl-2-oxopentanoic acid. Reaction R05070 (ilvD_1, ilvD_2), as in step 5 of reaction sequence 6.
10) (S)-3-Methyl-2-oxopentanoic acid <=> L-Isoleucine. Reaction R02199 (ilvE), as in step 6 of reaction sequence 6.

Reaction sequence 13 (genes listed for only part of it)
1) L-Glutamate => N-Acetyl-L-glutamate. Acetyl-CoA + L-Glutamate <=> CoA + N-Acetyl-L-glutamate (R00259, EC 2.3.1.1). Catalysed by amino-acid N-acetyltransferase: RDE2_20140; N-acetylglutamate synthase: RDE2_38470.
2) N-Acetyl-L-glutamate => N-Acetyl-L-glutamate 5-phosphate. ATP + N-Acetyl-L-glutamate <=> ADP + N-Acetyl-L-glutamate 5-phosphate (R02649, EC 2.7.2.8). Catalysed by acetylglutamate kinase: argB (RDE2_27620).
3) N-Acetyl-L-glutamate 5-phosphate => N-Acetyl-L-glutamate 5-semialdehyde. N-Acetyl-L-glutamate 5-semialdehyde + Orthophosphate + NADP+ <=> N-Acetyl-L-glutamate 5-phosphate + NADPH + H+ (R03443, EC 1.2.1.38). Catalysed by N-acetyl-gamma-glutamyl-phosphate reductase: argC (RDE2_27640).
4) N-Acetyl-L-glutamate 5-semialdehyde => N-Acetylornithine. N-Acetylornithine + 2-Oxoglutarate <=> N-Acetyl-L-glutamate 5-semialdehyde + L-Glutamate (R02283, EC 2.6.1.11). Catalysed by acetylornithine/N-succinyldiaminopimelate aminotransferase: argD.
5) N-Acetylornithine + Carbamoyl phosphate => N-Acetyl-L-citrulline. Reaction R07245.
6) N-Acetyl-L-citrulline => L-Citrulline. Reaction R09107.
7) L-Citrulline + L-Aspartate => N-(L-Arginino)succinate. Reaction R01954 (argG), as in step 2 of reaction sequence 10.
8) N-(L-Arginino)succinate => L-Arginine + Fumarate. Reaction R01086 (argH), as in step 3 of reaction sequence 10.

Reaction sequence 14 (genes listed for only part of it)
1) Pyruvate => (R)-2-Methylmalate. Reaction R07399.
2) (R)-2-Methylmalate => 2-Methylmaleate. (R)-2-Methylmalate <=> 2-Methylmaleate + H2O (R03896, EC 4.2.1.35). Catalysed by 3-isopropylmalate/(R)-2-methylmalate dehydratase large subunit: leuC (RDE2_31580); 3-isopropylmalate/(R)-2-methylmalate dehydratase small subunit: leuD (RDE2_31570).
3) 2-Methylmaleate => D-erythro-3-Methylmalate. 2-Methylmaleate + H2O <=> D-erythro-3-Methylmalate (R03898, EC 4.2.1.35). Catalysed by 3-isopropylmalate/(R)-2-methylmalate dehydratase large subunit: leuC; 3-isopropylmalate/(R)-2-methylmalate dehydratase small subunit: leuD.
4) D-erythro-3-Methylmalate => 2-Oxobutanoate. 2-Oxobutanoate + CO2 + NADH + H+ <=> D-erythro-3-Methylmalate + NAD+ (R00994, EC 1.1.1.85). Catalysed by 3-isopropylmalate dehydrogenase: RDE2_28110, leuB (RDE2_31640).

Reaction sequence 15 (genes listed for only part of it)
1) D-Ribulose 5-phosphate + Formaldehyde <=> D-arabino-Hex-3-ulose 6-phosphate. Reaction R05338.
2) D-arabino-Hex-3-ulose 6-phosphate <=> D-Fructose 6-phosphate. Reaction R05339.
3) D-Fructose 6-phosphate <=> D-Fructose 1,6-bisphosphate. ATP + D-Fructose 6-phosphate <=> ADP + D-Fructose 1,6-bisphosphate (R00756, EC 2.7.1.11). Catalysed by 6-phosphofructokinase 2: RDE2_21980; ATP-dependent phosphofructokinase / diphosphate-dependent phosphofructokinase: pfkA (RDE2_31760).
4) D-Fructose 1,6-bisphosphate <=> D-Glyceraldehyde 3-phosphate. D-Fructose 1,6-bisphosphate <=> Glycerone phosphate + D-Glyceraldehyde 3-phosphate (R01068, EC 4.1.2.13). Catalysed by fructose-bisphosphate aldolase, class II: RDE2_39690.

Further reactions
- L-Methionine => S-Adenosyl-L-methionine. Orthophosphate + Diphosphate + S-Adenosyl-L-methionine <=> ATP + L-Methionine + H2O (R00177, EC 2.5.1.6). Catalysed by S-adenosylmethionine synthetase: metK (RDE2_21920).
- S-Adenosyl-L-homocysteine => S-Ribosyl-L-homocysteine. S-Adenosyl-L-homocysteine + H2O <=> S-Ribosyl-L-homocysteine + Adenine (R00194, EC 3.2.2.9). Catalysed by adenosylhomocysteine nucleosidase: RDE2_32380.
- Chorismate => Anthranilate. Chorismate + Ammonia <=> Anthranilate + Pyruvate + H2O (R00985, EC 4.1.3.27). Catalysed by anthranilate synthase component I: trpE (RDE2_28920).
- Chorismate => Anthranilate. Chorismate + L-Glutamine <=> Anthranilate + Pyruvate + L-Glutamate (R00986, EC 4.1.3.27). Catalysed by anthranilate synthase component I: trpE.
- Indoleglycerol phosphate => L-Tryptophan. L-Serine + Indoleglycerol phosphate <=> L-Tryptophan + D-Glyceraldehyde 3-phosphate + H2O (R02722, EC 4.2.1.20). Catalysed by tryptophan synthase alpha chain: trpA (RDE2_28880); tryptophan synthase beta chain: RDE2_14140.
- O-Phospho-L-homoserine => L-Threonine. O-Phospho-L-homoserine + H2O <=> L-Threonine + Orthophosphate (R01466, EC 4.2.3.1). Catalysed by threonine synthase: thrC (RDE2_17080).
- Prephenate => Phenylpyruvate. Prephenate <=> Phenylpyruvate + H2O + CO2 (R01373, EC 4.2.1.51). Catalysed by prephenate dehydratase: pheA (RDE2_01580).
- Phenylpyruvate => L-Phenylalanine. L-Phenylalanine + 2-Oxoglutarate <=> Phenylpyruvate + L-Glutamate (R00694, EC 2.6.1.9). Catalysed by histidinol-phosphate aminotransferase: pat, hisC.
- 3-(4-Hydroxyphenyl)pyruvate => L-Tyrosine. L-Tyrosine + 2-Oxoglutarate <=> 3-(4-Hydroxyphenyl)pyruvate + L-Glutamate (R00734, EC 2.6.1.9). Catalysed by histidinol-phosphate aminotransferase: pat, hisC.
- L-Arogenate => L-Phenylalanine. L-Arogenate <=> L-Phenylalanine + H2O + CO2 (R00691, EC 4.2.1.51). Catalysed by prephenate dehydratase: pheA.
- L-Serine => O-Acetyl-L-serine. L-Serine + Acetyl-CoA <=> O-Acetyl-L-serine + CoA (R00586, EC 2.3.1.30). Catalysed by serine O-acetyltransferase: RDE2_42370.
- L-Serine + L-Homocysteine => L-Cystathionine. L-Serine + L-Homocysteine <=> L-Cystathionine + H2O (R01290, EC 4.2.1.22). Catalysed by cystathionine beta-synthase: RDE2_11740.
- D-Ribose 5-phosphate => 5-Phospho-alpha-D-ribose 1-diphosphate. ATP + D-Ribose 5-phosphate <=> AMP + 5-Phospho-alpha-D-ribose 1-diphosphate (R01049, EC 2.7.6.1). Catalysed by ribose-phosphate pyrophosphokinase: prs (RDE2_11350).
- L-Aspartate 4-semialdehyde => L-2,4-Diaminobutanoate. L-Glutamate + L-Aspartate 4-semialdehyde <=> 2-Oxoglutarate + L-2,4-Diaminobutanoate (R06977, EC 2.6.1.76). Catalysed by diaminobutyrate-2-oxoglutarate transaminase: ectB (RDE2_18740).
- Pyruvate => Oxaloacetate. ATP + Pyruvate + HCO3- <=> ADP + Orthophosphate + Oxaloacetate (R00344, EC 6.4.1.1). Catalysed by pyruvate carboxylase: RDE2_18860.
- 3-Methyl-2-oxobutanoic acid => alpha-Isopropylmalate. alpha-Isopropylmalate + CoA <=> Acetyl-CoA + 3-Methyl-2-oxobutanoic acid + H2O (R01213, EC 2.3.3.13). Catalysed by 2-isopropylmalate synthase: leuA_1 (RDE2_03560), leuA_2 (RDE2_47870).
- alpha-Isopropylmalate => (2R,3S)-3-Isopropylmalate. (2R,3S)-3-Isopropylmalate <=> alpha-Isopropylmalate (R10170, EC 4.2.1.33). Catalysed by 3-isopropylmalate/(R)-2-methylmalate dehydratase large subunit: leuC; 3-isopropylmalate/(R)-2-methylmalate dehydratase small subunit: leuD.
- (2R,3S)-3-Isopropylmalate => 4-Methyl-2-oxopentanoate. (2R,3S)-3-Isopropylmalate + NAD+ <=> 4-Methyl-2-oxopentanoate + CO2 + NADH + H+ (R10052, EC 1.1.1.85). Catalysed by 3-isopropylmalate dehydrogenase: RDE2_28110, leuB.
- L-Aspartate => L-Asparagine. ATP + L-Aspartate + L-Glutamine + H2O <=> AMP + Diphosphate + L-Asparagine + L-Glutamate (R00578, EC 6.3.5.4). Catalysed by asparagine synthase (glutamine-hydrolysing): asnB (RDE2_30250).
- L-Glutamate => L-Glutamine. ATP + L-Glutamate + Ammonia <=> ADP + Orthophosphate + L-Glutamine (R00253, EC 6.3.1.2). Catalysed by glutamine synthetase: RDE2_30400, glnA (RDE2_30450).
- L-Glutamine => L-Glutamate. 2 L-Glutamate + NADP+ <=> L-Glutamine + 2-Oxoglutarate + NADPH + H+ (R00114, EC 1.4.1.13). Catalysed by glutamate synthase (NADPH) large chain: RDE2_00730, gltB (RDE2_16430); glutamate synthase (NADPH) small chain: RDE2_00740.
- Glycine <=> L-Serine. 5,10-Methylenetetrahydrofolate + Glycine + H2O <=> Tetrahydrofolate + L-Serine (R00945, EC 2.1.2.1). Catalysed by glycine hydroxymethyltransferase: glyA (RDE2_11920).
- L-Serine => Pyruvate. L-Serine <=> Pyruvate + Ammonia (R00220, EC 4.3.1.19). Catalysed by threonine dehydratase: ilvA.
- 2-Oxoglutarate <=> L-Glutamate. L-Alanine + 2-Oxoglutarate <=> Pyruvate + L-Glutamate (R00258, EC 2.6.1.2). Catalysed by alanine-synthesizing transaminase: RDE2_40270.
- (S)-1-Pyrroline-5-carboxylate => L-Proline. L-Proline + NAD+ <=> (S)-1-Pyrroline-5-carboxylate + NADH + H+ (R01248, EC 1.5.1.2). Catalysed by pyrroline-5-carboxylate reductase: proC.
- L-Histidinol => L-Histidine. L-Histidinol + 2 NAD+ + H2O <=> L-Histidine + 2 NADH + 2 H+ (R01158, EC 1.1.1.23). Catalysed by histidinol dehydrogenase: hisD.
- L-Leucine <=> 4-Methyl-2-oxopentanoate. L-Leucine + 2-Oxoglutarate <=> 4-Methyl-2-oxopentanoate + L-Glutamate (R01090, EC 2.6.1.42). Catalysed by branched-chain amino acid aminotransferase: ilvE.

The pathway described above: Biosynthesis of amino acids - Rhodococcus sp. RDE2
KEGG pathway rhrd01230
Class: Pathway map

Modules complete in this genome
- Serine biosynthesis, glycerate-3P => serine (M00020)
- Cysteine biosynthesis, serine => cysteine (M00021)
- Shikimate pathway, phosphoenolpyruvate + erythrose-4P => chorismate (M00022)
- Histidine biosynthesis, PRPP => histidine (M00026)
- Ectoine biosynthesis, aspartate => ectoine (M00033)
- Citrate cycle, first carbon oxidation, oxaloacetate => 2-oxoglutarate (M00010)
- Glycolysis, core module involving three-carbon compounds (M00002)
- PRPP biosynthesis, ribose-5P => PRPP (M00005)
- Pentose phosphate pathway, non-oxidative phase, fructose-6P => ribose-5P (M00007)
- Proline biosynthesis, glutamate => proline (M00015)
- Lysine biosynthesis, succinyl-DAP pathway, aspartate => lysine (M00016)
- Methionine biosynthesis, aspartate => homoserine => methionine (M00017)
- Threonine biosynthesis, aspartate => homoserine => threonine (M00018)
- Isoleucine biosynthesis, threonine => 2-oxobutanoate => isoleucine (M00570)
- Leucine biosynthesis, 2-oxoisovalerate => 2-oxoisocaproate (M00432)
- Arginine biosynthesis, ornithine => arginine (M00844)
